A KEGG organism pathway
Organism: Mesorhizobium onobrychidis (Prokaryotes > Bacteria > Alphaproteobacteria > Mesorhizobium)
Genes are placed on KEGG's reference pathway by orthology. The organism may not use every step.

Reaction sequence 1:
1. Acetyl-[acyl-carrier protein] + Malonyl-[acyl-carrier protein] => Acetoacetyl-[acp]. Acetyl-[acyl-carrier protein] + Malonyl-[acyl-carrier protein] <=> Acetoacetyl-[acp] + CO2 + Acyl-carrier protein (R04355, EC 2.3.1.179, 2.3.1.41). Catalysed by 3-oxoacyl-[acyl-carrier-protein] synthase I: fabB (IHQ72_00050), IHQ72_27265; 3-oxoacyl-[acyl-carrier-protein] synthase II: fabF (IHQ72_13785), IHQ72_18255, IHQ72_18260, fabF (IHQ72_25825).
2. Acetoacetyl-[acp] => (3R)-3-Hydroxybutanoyl-[acyl-carrier protein]. (3R)-3-Hydroxybutanoyl-[acyl-carrier protein] + NADP+ <=> Acetoacetyl-[acp] + NADPH + H+ (R04533, EC 1.1.1.100). Catalysed by 3-oxoacyl-[acyl-carrier protein] reductase: IHQ72_05540, IHQ72_08520, IHQ72_09725, IHQ72_11570, IHQ72_14655, IHQ72_16730, IHQ72_20060, IHQ72_21430, IHQ72_23670, fabG (IHQ72_25835), IHQ72_31330, IHQ72_33595, fabG (IHQ72_34405).
3. (3R)-3-Hydroxybutanoyl-[acyl-carrier protein] => But-2-enoyl-[acyl-carrier protein]. (3R)-3-Hydroxybutanoyl-[acyl-carrier protein] <=> But-2-enoyl-[acyl-carrier protein] + H2O (R04428, EC 4.2.1.59). Catalysed by 3-hydroxyacyl-[acyl-carrier protein] dehydratase / trans-2-decenoyl-[acyl-carrier protein] isomerase: fabA (IHQ72_00045); 3-hydroxyacyl-[acyl-carrier-protein] dehydratase: fabZ (IHQ72_20700).
4. But-2-enoyl-[acyl-carrier protein] => Butyryl-[acp]. Butyryl-[acp] + NAD+ <=> But-2-enoyl-[acyl-carrier protein] + NADH + H+ (R04429, EC 1.3.1.9). Catalysed by enoyl-[acyl-carrier protein] reductase I: fabI (IHQ72_00055), fabI (IHQ72_29395). Alternatively: Butyryl-[acp] + NADP+ <=> But-2-enoyl-[acyl-carrier protein] + NADPH + H+ (R04430, EC 1.3.1.10). Catalysed by enoyl-[acyl-carrier protein] reductase I: fabI.
5. Butyryl-[acp] + Malonyl-[acyl-carrier protein] => 3-Oxohexanoyl-[acp]. Butyryl-[acp] + Malonyl-[acyl-carrier protein] <=> 3-Oxohexanoyl-[acp] + CO2 + Acyl-carrier protein (R04952, EC 2.3.1.179, 2.3.1.41). Catalysed by 3-oxoacyl-[acyl-carrier-protein] synthase I: fabB, IHQ72_27265; 3-oxoacyl-[acyl-carrier-protein] synthase II: fabF, IHQ72_18255, IHQ72_18260.
6. 3-Oxohexanoyl-[acp] => (3R)-3-Hydroxyhexanoyl-[acyl-carrier protein]. (3R)-3-Hydroxyhexanoyl-[acyl-carrier protein] + NADP+ <=> 3-Oxohexanoyl-[acp] + NADPH + H+ (R04953, EC 1.1.1.100). Catalysed by 3-oxoacyl-[acyl-carrier protein] reductase: IHQ72_05540, IHQ72_08520, IHQ72_09725, IHQ72_11570, IHQ72_14655, IHQ72_16730, IHQ72_20060, IHQ72_21430, IHQ72_23670, fabG, IHQ72_31330, IHQ72_33595.
7. (3R)-3-Hydroxyhexanoyl-[acyl-carrier protein] => trans-Hex-2-enoyl-[acp]. (3R)-3-Hydroxyhexanoyl-[acyl-carrier protein] <=> trans-Hex-2-enoyl-[acp] + H2O (R04954, EC 4.2.1.59). Catalysed by 3-hydroxyacyl-[acyl-carrier protein] dehydratase / trans-2-decenoyl-[acyl-carrier protein] isomerase: fabA; 3-hydroxyacyl-[acyl-carrier-protein] dehydratase: fabZ.
8. trans-Hex-2-enoyl-[acp] => Hexanoyl-[acp]. Hexanoyl-[acp] + NAD+ <=> trans-Hex-2-enoyl-[acp] + NADH + H+ (R04955, EC 1.3.1.9). Catalysed by enoyl-[acyl-carrier protein] reductase I: fabI. Alternatively: Hexanoyl-[acp] + NADP+ <=> trans-Hex-2-enoyl-[acp] + NADPH + H+ (R04956, EC 1.3.1.10). Catalysed by enoyl-[acyl-carrier protein] reductase I: fabI.
9. Hexanoyl-[acp] + Malonyl-[acyl-carrier protein] => 3-Oxooctanoyl-[acp]. Hexanoyl-[acp] + Malonyl-[acyl-carrier protein] <=> 3-Oxooctanoyl-[acp] + CO2 + Acyl-carrier protein (R04957, EC 2.3.1.179, 2.3.1.41). Catalysed by 3-oxoacyl-[acyl-carrier-protein] synthase I: fabB, IHQ72_27265; 3-oxoacyl-[acyl-carrier-protein] synthase II: fabF, IHQ72_18255, IHQ72_18260.
10. 3-Oxooctanoyl-[acp] => (3R)-3-Hydroxyoctanoyl-[acyl-carrier protein]. (3R)-3-Hydroxyoctanoyl-[acyl-carrier protein] + NADP+ <=> 3-Oxooctanoyl-[acp] + NADPH + H+ (R04536, EC 1.1.1.100). Catalysed by 3-oxoacyl-[acyl-carrier protein] reductase: IHQ72_05540, IHQ72_08520, IHQ72_09725, IHQ72_11570, IHQ72_14655, IHQ72_16730, IHQ72_20060, IHQ72_21430, IHQ72_23670, fabG, IHQ72_31330, IHQ72_33595.
11. (3R)-3-Hydroxyoctanoyl-[acyl-carrier protein] => trans-Oct-2-enoyl-[acp]. (3R)-3-Hydroxyoctanoyl-[acyl-carrier protein] <=> trans-Oct-2-enoyl-[acp] + H2O (R04537, EC 4.2.1.59). Catalysed by 3-hydroxyacyl-[acyl-carrier protein] dehydratase / trans-2-decenoyl-[acyl-carrier protein] isomerase: fabA; 3-hydroxyacyl-[acyl-carrier-protein] dehydratase: fabZ.
12. trans-Oct-2-enoyl-[acp] => Octanoyl-[acp]. Octanoyl-[acp] + NAD+ <=> trans-Oct-2-enoyl-[acp] + NADH + H+ (R04958, EC 1.3.1.9). Catalysed by enoyl-[acyl-carrier protein] reductase I: fabI. Alternatively: Octanoyl-[acp] + NADP+ <=> trans-Oct-2-enoyl-[acp] + NADPH + H+ (R04959, EC 1.3.1.10). Catalysed by enoyl-[acyl-carrier protein] reductase I: fabI.
13. Octanoyl-[acp] + Malonyl-[acyl-carrier protein] => 3-Oxodecanoyl-[acp]. Octanoyl-[acp] + Malonyl-[acyl-carrier protein] <=> 3-Oxodecanoyl-[acp] + CO2 + Acyl-carrier protein (R04960, EC 2.3.1.179, 2.3.1.41). Catalysed by 3-oxoacyl-[acyl-carrier-protein] synthase I: fabB, IHQ72_27265; 3-oxoacyl-[acyl-carrier-protein] synthase II: fabF, IHQ72_18255, IHQ72_18260.
14. 3-Oxodecanoyl-[acp] => (3R)-3-Hydroxydecanoyl-[acyl-carrier protein]. (3R)-3-Hydroxydecanoyl-[acyl-carrier protein] + NADP+ <=> 3-Oxodecanoyl-[acp] + NADPH (R04534, EC 1.1.1.100). Catalysed by 3-oxoacyl-[acyl-carrier protein] reductase: IHQ72_05540, IHQ72_08520, IHQ72_09725, IHQ72_11570, IHQ72_14655, IHQ72_16730, IHQ72_20060, IHQ72_21430, IHQ72_23670, fabG, IHQ72_31330, IHQ72_33595.
15. (3R)-3-Hydroxydecanoyl-[acyl-carrier protein] => trans-Dec-2-enoyl-[acp]. (3R)-3-Hydroxydecanoyl-[acyl-carrier protein] <=> trans-Dec-2-enoyl-[acp] + H2O (R04535, EC 4.2.1.59). Catalysed by 3-hydroxyacyl-[acyl-carrier protein] dehydratase / trans-2-decenoyl-[acyl-carrier protein] isomerase: fabA; 3-hydroxyacyl-[acyl-carrier-protein] dehydratase: fabZ.
16. trans-Dec-2-enoyl-[acp] => Decanoyl-[acp]. Decanoyl-[acp] + NAD+ <=> trans-Dec-2-enoyl-[acp] + NADH + H+ (R04961, EC 1.3.1.9). Catalysed by enoyl-[acyl-carrier protein] reductase I: fabI. Alternatively: Decanoyl-[acp] + NADP+ <=> trans-Dec-2-enoyl-[acp] + NADPH + H+ (R04962, EC 1.3.1.10). Catalysed by enoyl-[acyl-carrier protein] reductase I: fabI.
17. Decanoyl-[acp] + Malonyl-[acyl-carrier protein] => 3-Oxododecanoyl-[acp]. Decanoyl-[acp] + Malonyl-[acyl-carrier protein] <=> 3-Oxododecanoyl-[acp] + CO2 + Acyl-carrier protein (R04963, EC 2.3.1.179, 2.3.1.41). Catalysed by 3-oxoacyl-[acyl-carrier-protein] synthase I: fabB, IHQ72_27265; 3-oxoacyl-[acyl-carrier-protein] synthase II: fabF, IHQ72_18255, IHQ72_18260.
18. 3-Oxododecanoyl-[acp] => (3R)-3-Hydroxydodecanoyl-[acyl-carrier protein]. (3R)-3-Hydroxydodecanoyl-[acyl-carrier protein] + NADP+ <=> 3-Oxododecanoyl-[acp] + NADPH + H+ (R04964, EC 1.1.1.100). Catalysed by 3-oxoacyl-[acyl-carrier protein] reductase: IHQ72_05540, IHQ72_08520, IHQ72_09725, IHQ72_11570, IHQ72_14655, IHQ72_16730, IHQ72_20060, IHQ72_21430, IHQ72_23670, fabG, IHQ72_31330, IHQ72_33595.
19. (3R)-3-Hydroxydodecanoyl-[acyl-carrier protein] => trans-Dodec-2-enoyl-[acp]. (3R)-3-Hydroxydodecanoyl-[acyl-carrier protein] <=> trans-Dodec-2-enoyl-[acp] + H2O (R04965, EC 4.2.1.59). Catalysed by 3-hydroxyacyl-[acyl-carrier protein] dehydratase / trans-2-decenoyl-[acyl-carrier protein] isomerase: fabA; 3-hydroxyacyl-[acyl-carrier-protein] dehydratase: fabZ.
20. trans-Dodec-2-enoyl-[acp] => Dodecanoyl-[acyl-carrier protein]. Dodecanoyl-[acyl-carrier protein] + NAD+ <=> trans-Dodec-2-enoyl-[acp] + NADH + H+ (R04724, EC 1.3.1.9). Catalysed by enoyl-[acyl-carrier protein] reductase I: fabI. Alternatively: Dodecanoyl-[acyl-carrier protein] + NADP+ <=> trans-Dodec-2-enoyl-[acp] + NADPH + H+ (R04725, EC 1.3.1.10). Catalysed by enoyl-[acyl-carrier protein] reductase I: fabI.
21. Dodecanoyl-[acyl-carrier protein] + Malonyl-[acyl-carrier protein] => 3-Oxotetradecanoyl-[acp]. Dodecanoyl-[acyl-carrier protein] + Malonyl-[acyl-carrier protein] <=> 3-Oxotetradecanoyl-[acp] + CO2 + Acyl-carrier protein (R04726, EC 2.3.1.179, 2.3.1.41). Catalysed by 3-oxoacyl-[acyl-carrier-protein] synthase I: fabB, IHQ72_27265; 3-oxoacyl-[acyl-carrier-protein] synthase II: fabF, IHQ72_18255, IHQ72_18260.
22. 3-Oxotetradecanoyl-[acp] => (3R)-3-Hydroxytetradecanoyl-[acyl-carrier protein]. (3R)-3-Hydroxytetradecanoyl-[acyl-carrier protein] + NADP+ <=> 3-Oxotetradecanoyl-[acp] + NADPH + H+ (R04566, EC 1.1.1.100). Catalysed by 3-oxoacyl-[acyl-carrier protein] reductase: IHQ72_05540, IHQ72_08520, IHQ72_09725, IHQ72_11570, IHQ72_14655, IHQ72_16730, IHQ72_20060, IHQ72_21430, IHQ72_23670, fabG, IHQ72_31330, IHQ72_33595.
23. (3R)-3-Hydroxytetradecanoyl-[acyl-carrier protein] => trans-Tetradec-2-enoyl-[acp]. (3R)-3-Hydroxytetradecanoyl-[acyl-carrier protein] <=> trans-Tetradec-2-enoyl-[acp] + H2O (R04568, EC 4.2.1.59). Catalysed by 3-hydroxyacyl-[acyl-carrier protein] dehydratase / trans-2-decenoyl-[acyl-carrier protein] isomerase: fabA; 3-hydroxyacyl-[acyl-carrier-protein] dehydratase: fabZ.
24. trans-Tetradec-2-enoyl-[acp] => Tetradecanoyl-[acp]. Tetradecanoyl-[acp] + NAD+ <=> trans-Tetradec-2-enoyl-[acp] + NADH + H+ (R04966, EC 1.3.1.9). Catalysed by enoyl-[acyl-carrier protein] reductase I: fabI. Alternatively: Tetradecanoyl-[acp] + NADP+ <=> trans-Tetradec-2-enoyl-[acp] + NADPH + H+ (R04967, EC 1.3.1.10). Catalysed by enoyl-[acyl-carrier protein] reductase I: fabI.
25. Tetradecanoyl-[acp] + Malonyl-[acyl-carrier protein] => 3-Oxohexadecanoyl-[acp]. Tetradecanoyl-[acp] + Malonyl-[acyl-carrier protein] <=> 3-Oxohexadecanoyl-[acp] + CO2 + Acyl-carrier protein (R04968, EC 2.3.1.179, 2.3.1.41). Catalysed by 3-oxoacyl-[acyl-carrier-protein] synthase I: fabB, IHQ72_27265; 3-oxoacyl-[acyl-carrier-protein] synthase II: fabF, IHQ72_18255, IHQ72_18260.
26. 3-Oxohexadecanoyl-[acp] => (3R)-3-Hydroxypalmitoyl-[acyl-carrier protein]. (3R)-3-Hydroxypalmitoyl-[acyl-carrier protein] + NADP+ <=> 3-Oxohexadecanoyl-[acp] + NADPH + H+ (R04543, EC 1.1.1.100). Catalysed by 3-oxoacyl-[acyl-carrier protein] reductase: IHQ72_05540, IHQ72_08520, IHQ72_09725, IHQ72_11570, IHQ72_14655, IHQ72_16730, IHQ72_20060, IHQ72_21430, IHQ72_23670, fabG, IHQ72_31330, IHQ72_33595.
27. (3R)-3-Hydroxypalmitoyl-[acyl-carrier protein] => trans-Hexadec-2-enoyl-[acp]. (3R)-3-Hydroxypalmitoyl-[acyl-carrier protein] <=> trans-Hexadec-2-enoyl-[acp] + H2O (R04544, EC 4.2.1.59). Catalysed by 3-hydroxyacyl-[acyl-carrier protein] dehydratase / trans-2-decenoyl-[acyl-carrier protein] isomerase: fabA; 3-hydroxyacyl-[acyl-carrier-protein] dehydratase: fabZ.
28. trans-Hexadec-2-enoyl-[acp] => Hexadecanoyl-[acp]. Hexadecanoyl-[acp] + NAD+ <=> trans-Hexadec-2-enoyl-[acp] + NADH + H+ (R04969, EC 1.3.1.9). Catalysed by enoyl-[acyl-carrier protein] reductase I: fabI. Alternatively: Hexadecanoyl-[acp] + NADP+ <=> trans-Hexadec-2-enoyl-[acp] + NADPH + H+ (R04970, EC 1.3.1.10). Catalysed by enoyl-[acyl-carrier protein] reductase I: fabI.

Reaction sequence 2 (genes listed for only part of it):
1. Acetyl-CoA => Malonyl-CoA. ATP + Acetyl-CoA + HCO3- <=> ADP + Orthophosphate + Malonyl-CoA (R00742, EC 6.4.1.2). Catalysed by acetyl-CoA carboxylase, biotin carboxylase subunit: accC (IHQ72_22945); acetyl-CoA carboxylase carboxyl transferase subunit alpha: IHQ72_07195; acetyl-CoA carboxylase carboxyl transferase subunit beta: IHQ72_01725; acetyl-CoA carboxylase biotin carboxyl carrier protein: IHQ72_22940.
2. Malonyl-CoA => Malonyl-[acyl-carrier protein]. Malonyl-CoA + Acyl-carrier protein <=> CoA + Malonyl-[acyl-carrier protein] (R01626, EC 2.3.1.39). Catalysed by [acyl-carrier-protein] S-malonyltransferase: fabD (IHQ72_25840).
3. From the substrate of step 1: Acetyl-CoA => Acetyl-[acyl-carrier protein]. Reaction R01624. No gene is listed for this step.
4. Acetyl-[acyl-carrier protein] + Malonyl-[acyl-carrier protein] => Acetoacetyl-[acp]. Reaction R04355 (fabB, IHQ72_27265, fabF, IHQ72_18255, IHQ72_18260), as in step 1 of reaction sequence 1.
  Alternative to steps 3-4: Acetyl-CoA + Malonyl-[acyl-carrier protein] => Acetoacetyl-[acp]. Acetyl-CoA + Malonyl-[acyl-carrier protein] <=> Acetoacetyl-[acp] + CoA + CO2 (R10707, EC 2.3.1.180). Catalysed by 3-oxoacyl-[acyl-carrier-protein] synthase III: IHQ72_24255, IHQ72_32500.

Reaction sequence 3 (genes listed for only part of it):
1. Palmitoyl-CoA => trans-Hexadec-2-enoyl-CoA. Palmitoyl-CoA + FAD <=> trans-Hexadec-2-enoyl-CoA + FADH2 (R01279, EC 1.3.8.7, 1.3.8.8). Catalysed by acyl-CoA dehydrogenase: IHQ72_01590, IHQ72_31170; long-chain-acyl-CoA dehydrogenase: IHQ72_35275.
2. trans-Hexadec-2-enoyl-CoA <=> (S)-3-Hydroxyhexadecanoyl-CoA. (S)-3-Hydroxyhexadecanoyl-CoA <=> trans-Hexadec-2-enoyl-CoA + H2O (R04738, EC 4.2.1.17). Catalysed by enoyl-CoA hydratase: IHQ72_35435; 3-hydroxyacyl-CoA dehydrogenase / enoyl-CoA hydratase / 3-hydroxybutyryl-CoA epimerase: IHQ72_35265.
3. (S)-3-Hydroxyhexadecanoyl-CoA <=> 3-Oxopalmitoyl-CoA. (S)-3-Hydroxyhexadecanoyl-CoA + NAD+ <=> 3-Oxopalmitoyl-CoA + NADH + H+ (R04737, EC 1.1.1.35). Catalysed by 3-hydroxyacyl-CoA dehydrogenase / enoyl-CoA hydratase / 3-hydroxybutyryl-CoA epimerase: IHQ72_35265.
4. 3-Oxopalmitoyl-CoA <=> Tetradecanoyl-CoA + Acetyl-CoA. Reaction R03991. No gene is listed for this step.
5. Tetradecanoyl-CoA => trans-Tetradec-2-enoyl-CoA. Tetradecanoyl-CoA + FAD <=> trans-Tetradec-2-enoyl-CoA + FADH2 (R03990, EC 1.3.8.7, 1.3.8.8). Catalysed by acyl-CoA dehydrogenase: IHQ72_01590, IHQ72_31170; long-chain-acyl-CoA dehydrogenase: IHQ72_35275.
6. trans-Tetradec-2-enoyl-CoA <=> (S)-3-Hydroxytetradecanoyl-CoA. (S)-3-Hydroxytetradecanoyl-CoA <=> trans-Tetradec-2-enoyl-CoA + H2O (R04740, EC 4.2.1.17). Catalysed by enoyl-CoA hydratase: IHQ72_35435; 3-hydroxyacyl-CoA dehydrogenase / enoyl-CoA hydratase / 3-hydroxybutyryl-CoA epimerase: IHQ72_35265.
7. (S)-3-Hydroxytetradecanoyl-CoA <=> 3-Oxotetradecanoyl-CoA. (S)-3-Hydroxytetradecanoyl-CoA + NAD+ <=> 3-Oxotetradecanoyl-CoA + NADH (R04739, EC 1.1.1.35). Catalysed by 3-hydroxyacyl-CoA dehydrogenase / enoyl-CoA hydratase / 3-hydroxybutyryl-CoA epimerase: IHQ72_35265.
8. 3-Oxotetradecanoyl-CoA <=> Lauroyl-CoA + Acetyl-CoA. Reaction R03858. No gene is listed for this step.
9. Lauroyl-CoA => 2-trans-Dodecenoyl-CoA. Lauroyl-CoA + FAD <=> 2-trans-Dodecenoyl-CoA + FADH2 (R03857, EC 1.3.8.7, 1.3.8.8). Catalysed by acyl-CoA dehydrogenase: IHQ72_01590, IHQ72_31170; long-chain-acyl-CoA dehydrogenase: IHQ72_35275.
10. 2-trans-Dodecenoyl-CoA <=> (S)-3-Hydroxydodecanoyl-CoA. (S)-3-Hydroxydodecanoyl-CoA <=> 2-trans-Dodecenoyl-CoA + H2O (R04170, EC 4.2.1.17). Catalysed by enoyl-CoA hydratase: IHQ72_35435; 3-hydroxyacyl-CoA dehydrogenase / enoyl-CoA hydratase / 3-hydroxybutyryl-CoA epimerase: IHQ72_35265.
11. (S)-3-Hydroxydodecanoyl-CoA <=> 3-Oxododecanoyl-CoA. (S)-3-Hydroxydodecanoyl-CoA + NAD+ <=> 3-Oxododecanoyl-CoA + NADH + H+ (R04741, EC 1.1.1.35). Catalysed by 3-hydroxyacyl-CoA dehydrogenase / enoyl-CoA hydratase / 3-hydroxybutyryl-CoA epimerase: IHQ72_35265.
12. 3-Oxododecanoyl-CoA <=> Decanoyl-CoA + Acetyl-CoA. Reaction R04742. No gene is listed for this step.
13. Decanoyl-CoA => trans-Dec-2-enoyl-CoA. Decanoyl-CoA + FAD <=> trans-Dec-2-enoyl-CoA + FADH2 (R04754, EC 1.3.8.7, 1.3.8.8). Catalysed by acyl-CoA dehydrogenase: IHQ72_01590, IHQ72_31170; long-chain-acyl-CoA dehydrogenase: IHQ72_35275.
14. trans-Dec-2-enoyl-CoA <=> (S)-Hydroxydecanoyl-CoA. (S)-Hydroxydecanoyl-CoA <=> trans-Dec-2-enoyl-CoA + H2O (R04744, EC 4.2.1.17). Catalysed by enoyl-CoA hydratase: IHQ72_35435; 3-hydroxyacyl-CoA dehydrogenase / enoyl-CoA hydratase / 3-hydroxybutyryl-CoA epimerase: IHQ72_35265.
15. (S)-Hydroxydecanoyl-CoA <=> 3-Oxodecanoyl-CoA. Reaction R04743. No gene is listed for this step.
16. 3-Oxodecanoyl-CoA <=> Octanoyl-CoA + Acetyl-CoA. Reaction R03778. No gene is listed for this step.
17. Octanoyl-CoA => trans-Oct-2-enoyl-CoA. Octanoyl-CoA + FAD <=> trans-Oct-2-enoyl-CoA + FADH2 (R03777, EC 1.3.8.7, 1.3.8.8). Catalysed by acyl-CoA dehydrogenase: IHQ72_01590, IHQ72_31170; long-chain-acyl-CoA dehydrogenase: IHQ72_35275.
18. trans-Oct-2-enoyl-CoA <=> (S)-3-Hydroxyoctanoyl-CoA. (S)-3-Hydroxyoctanoyl-CoA <=> trans-Oct-2-enoyl-CoA + H2O (R04746, EC 4.2.1.17). Catalysed by enoyl-CoA hydratase: IHQ72_35435; 3-hydroxyacyl-CoA dehydrogenase / enoyl-CoA hydratase / 3-hydroxybutyryl-CoA epimerase: IHQ72_35265.
19. (S)-3-Hydroxyoctanoyl-CoA <=> 3-Oxooctanoyl-CoA. (S)-3-Hydroxyoctanoyl-CoA + NAD+ <=> 3-Oxooctanoyl-CoA + NADH + H+ (R04745, EC 1.1.1.35). Catalysed by 3-hydroxyacyl-CoA dehydrogenase / enoyl-CoA hydratase / 3-hydroxybutyryl-CoA epimerase: IHQ72_35265.
20. 3-Oxooctanoyl-CoA <=> Hexanoyl-CoA + Acetyl-CoA. Reaction R04747. No gene is listed for this step.
21. Hexanoyl-CoA => trans-Hex-2-enoyl-CoA. Hexanoyl-CoA + FAD <=> trans-Hex-2-enoyl-CoA + FADH2 (R04751, EC 1.3.8.7, 1.3.8.8). Catalysed by acyl-CoA dehydrogenase: IHQ72_01590, IHQ72_31170; long-chain-acyl-CoA dehydrogenase: IHQ72_35275.
22. trans-Hex-2-enoyl-CoA <=> (S)-Hydroxyhexanoyl-CoA. (S)-Hydroxyhexanoyl-CoA <=> trans-Hex-2-enoyl-CoA + H2O (R04749, EC 4.2.1.17). Catalysed by enoyl-CoA hydratase: IHQ72_35435; 3-hydroxyacyl-CoA dehydrogenase / enoyl-CoA hydratase / 3-hydroxybutyryl-CoA epimerase: IHQ72_35265.
23. (S)-Hydroxyhexanoyl-CoA <=> 3-Oxohexanoyl-CoA. (S)-Hydroxyhexanoyl-CoA + NAD+ <=> 3-Oxohexanoyl-CoA + NADH + H+ (R04748, EC 1.1.1.35). Catalysed by 3-hydroxyacyl-CoA dehydrogenase / enoyl-CoA hydratase / 3-hydroxybutyryl-CoA epimerase: IHQ72_35265.
24. 3-Oxohexanoyl-CoA <=> Butanoyl-CoA + Acetyl-CoA. Acetyl-CoA + Butanoyl-CoA <=> CoA + 3-Oxohexanoyl-CoA (R01177, EC 2.3.1.9). Catalysed by acetyl-CoA C-acetyltransferase: IHQ72_06220, IHQ72_26655, IHQ72_35270.
25. Butanoyl-CoA <=> Crotonoyl-CoA. Butanoyl-CoA + FAD <=> FADH2 + Crotonoyl-CoA (R01175, EC 1.3.8.7). Catalysed by acyl-CoA dehydrogenase: IHQ72_01590, IHQ72_31170.
26. Crotonoyl-CoA <=> (S)-3-Hydroxybutanoyl-CoA. (S)-3-Hydroxybutanoyl-CoA <=> Crotonoyl-CoA + H2O (R03026, EC 4.2.1.17). Catalysed by enoyl-CoA hydratase: IHQ72_35435; 3-hydroxyacyl-CoA dehydrogenase / enoyl-CoA hydratase / 3-hydroxybutyryl-CoA epimerase: IHQ72_35265.
27. (S)-3-Hydroxybutanoyl-CoA <=> Acetoacetyl-CoA. (S)-3-Hydroxybutanoyl-CoA + NAD+ <=> Acetoacetyl-CoA + NADH + H+ (R01975, EC 1.1.1.35). Catalysed by 3-hydroxyacyl-CoA dehydrogenase / enoyl-CoA hydratase / 3-hydroxybutyryl-CoA epimerase: IHQ72_35265.
28. Acetoacetyl-CoA <=> Acetyl-CoA. 2 Acetyl-CoA <=> CoA + Acetoacetyl-CoA (R00238, EC 2.3.1.9). Catalysed by acetyl-CoA C-acetyltransferase: IHQ72_06220, IHQ72_26655, IHQ72_35270.

Further reactions:
  Hexadecanoic acid => Palmitoyl-CoA. ATP + Hexadecanoic acid + CoA <=> AMP + Palmitoyl-CoA + Diphosphate (R01280, EC 6.2.1.3). Catalysed by long-chain-fatty-acid---CoA ligase: IHQ72_00440.
  Hexadecanoyl-[acp] => 3-Oxostearoyl-[acp]. Hexadecanoyl-[acp] + Malonyl-[acyl-carrier protein] <=> 3-Oxostearoyl-[acp] + Acyl-carrier protein + CO2 (R07762, EC 2.3.1.179, 2.3.1.41). Catalysed by 3-oxoacyl-[acyl-carrier-protein] synthase I: fabB, IHQ72_27265; 3-oxoacyl-[acyl-carrier-protein] synthase II: fabF, IHQ72_18255, IHQ72_18260.
  3-Oxostearoyl-[acp] => (3R)-3-Hydroxyoctadecanoyl-[acyl-carrier protein]. 3-Oxostearoyl-[acp] + NADPH + H+ <=> (3R)-3-Hydroxyoctadecanoyl-[acyl-carrier protein] + NADP+ (R07763, EC 1.1.1.100). Catalysed by 3-oxoacyl-[acyl-carrier protein] reductase: IHQ72_05540, IHQ72_08520, IHQ72_09725, IHQ72_11570, IHQ72_14655, IHQ72_16730, IHQ72_20060, IHQ72_21430, IHQ72_23670, fabG, IHQ72_31330, IHQ72_33595.
  (3R)-3-Hydroxyoctadecanoyl-[acyl-carrier protein] => (2E)-Octadecenoyl-[acp]. (3R)-3-Hydroxyoctadecanoyl-[acyl-carrier protein] <=> (2E)-Octadecenoyl-[acp] + H2O (R07764, EC 2.3.1.-, 4.2.1.-). Catalysed by 3-hydroxyacyl-[acyl-carrier-protein] dehydratase: fabZ.
  (2E)-Octadecenoyl-[acp] => Octadecanoyl-[acyl-carrier protein]. (2E)-Octadecenoyl-[acp] + NADH + H+ <=> Octadecanoyl-[acyl-carrier protein] + NAD+ (R07765, EC 1.3.1.9). Catalysed by enoyl-[acyl-carrier protein] reductase I: fabI.

The pathway described above: Fatty acid metabolism - Mesorhizobium onobrychidis
KEGG pathway moh01212
Class: Pathway map

Modules complete in this genome:
  beta-Oxidation, acyl-CoA synthesis (M00086)
  Fatty acid biosynthesis, initiation (M00082)
  Fatty acid biosynthesis, elongation (M00083)
